poly(3-O-beta-D-glucopyranosyl-N-acetylgalactosamine 1-phosphate) wall teichoic acid biosynthesis in an organism or community that the file does not name
Subsystem of TRUNC_070 (petemeng/metagenomics-best-practices), a genome-scale metabolic model of an organism or community that the file does not name. It holds 4 reactions and 3 genes.

- H2O + ATP => H+ + ADP + Phosphate in the cytosol. ATP phosphohydrolase (protein-secreting) (EC 7.1.2.2), encoded by TRUNC_070__k141_33473_16 or TRUNC_070__k141_21507_134.
- H2O + UDP-N-acetylglucosamine => UDP + N-Acetyl-D-mannosamine in the cytosol. UDP-N-acetyl-D-glucosamine 2-epimerase (EC 5.1.3.14), no gene assigned.
- UDP-N-acetylglucosamine <=> UDP-N-acetyl-D-mannosamine in the cytosol. UDP-N-acetyl-D-glucosamine 2-epimerase (EC 5.1.3.14), encoded by TRUNC_070__k141_21924_35.
- H2O + UDP-N-acetyl-D-mannosamine => UDP + N-Acetyl-D-mannosamine in the cytosol. N-acetyl-D-mannosamine N-acetylmannosaminohydrolase (EC 5.1.3.14), encoded by TRUNC_070__k141_21924_35.